AGORA 1.03 Lactobacillus curvatus CRL 705: Lysine metabolism
Organism: Lactobacillus curvatus CRL 705
3 reactions.

1. L,L-diaminopimelate aminotransferase (26DAPLLAT)
   LL-2,6-Diaminoheptanedioate + 2-Oxoglutarate <=> L-glutamate(1-) + Water + proton + 2,3,4,5-Tetrahydrodipicolinate  (cytosol)

2. diaminopimelate epimerase (DAPE), EC 5.1.1.7
   LL-2,6-Diaminoheptanedioate <=> meso-2,6-Diaminoheptanedioate  (cytosol)

3. L-2-Amino-6-oxopimelate conversion to 2,3,4,5-Tetrahydrodipicolinate (spontaneous) (L2A6ODs)
   L-2-Amino-6-oxopimelate => Water + proton + 2,3,4,5-Tetrahydrodipicolinate  (cytosol)
   Genes: unknown gene